Model Exported from COBRA Toolbox (hongzhonglu/yeast_GEM_multi_omics_analysis): genome-scale metabolic model of Saccharomyces cerevisiae S288C
File BY4741_Unstressed_1784042189_BY45.xml in the GitHub repository hongzhonglu/yeast_GEM_multi_omics_analysis.

The model has 3688 reactions, 2579 metabolites and 967 genes. Metabolites by compartment: cytoplasm 2579.

Subsystems (reactions, genes):
- Glycerophospholipid metabolism: 400, 31
- Glycerolipid metabolism: 356, 27
- Exchange reaction: 273, 0
- Transport [c, e]: 241, 109
- SLIME reaction: 188, 0
- Inositol phosphate metabolism: 176, 18
- Sphingoglycolipid metabolism: 170, 6
- Transport [c, m]: 120, 30
- Sphingolipid metabolism: 87, 20
- Purine metabolism: 86, 47
- Transport [erm, lp]: 78, 0
- Transport [c, erm]: 72, 3
- Pyrimidine metabolism: 63, 34
- Transport [ce, erm]: 60, 2
- Transport [c, v]: 49, 18
- Transport [c, n]: 49, 0
- Steroid biosynthesis: 43, 20
- Transport [erm, gm]: 41, 3
- Transport [er, g]: 40, 0
- Transport [erm, vm]: 40, 0
- Biosynthesis of unsaturated fatty acids: 36, 9
- Transport [c, ce]: 35, 11
- Terpenoid backbone biosynthesis: 34, 14
- Transport [c, lp]: 34, 0
- Fatty acid ester pathway: 34, 25
- tRNA metabolism: 33, 33
- Glycine, serine and threonine metabolism: 33, 23
- Transport [c, p]: 32, 4
- Fatty acid biosynthesis: 31, 12
- Transport [erm, mm]: 30, 0
- Transport [c, er]: 29, 5
- Arginine and proline metabolism: 28, 18
- Cysteine and methionine metabolism: 27, 30
- Glycolysis / gluconeogenesis: 27, 43
- N-glycan biosynthesis: 24, 31
- Valine, leucine and isoleucine metabolism: 23, 12
- Nicotinate and nicotinamide metabolism: 21, 20
- Complex alcohol metabolism: 20, 15
- Alanine, aspartate and glutamate metabolism: 18, 20
- Phenylalanine, tyrosine and tryptophan biosynthesis: 18, 13
- Tryptophan metabolism: 18, 14
- Citrate cycle (TCA cycle): 18, 24
- Glutathione metabolism: 17, 26
- Pyruvate metabolism: 16, 17
- Transport [c, g]: 16, 4
- Porphyrin and chlorophyll metabolism: 15, 24
- Pentose phosphate pathway: 14, 20
- Alternate carbon metabolism: 14, 8
- Thiamine metabolism: 14, 8
- Transport [c, vm]: 14, 1
- Transport [c, mm]: 14, 0
- Riboflavin metabolism: 13, 13
- Sulfur metabolism: 13, 12
- Histidine metabolism: 12, 9
- Folate biosynthesis: 12, 10
- One carbon pool by folate: 12, 10
- Oxidative phosphorylation: 12, 55
- Dipeptidases: 12, 3
- Starch and sucrose metabolism: 11, 24
- Arginine biosynthesis: 11, 9
- Pantothenate and coa biosynthesis: 10, 10
- Ubiquinone and other terpenoid-quinone biosynthesis: 10, 9
- Vitamin b6 metabolism: 10, 5
- Fructose and mannose metabolism: 10, 10
- Tyrosine metabolism: 10, 7
- Lysine metabolism: 9, 13
- Amino sugar and nucleotide sugar metabolism: 9, 11
- Growth: 9, 0
- Glycosylphosphatidylinositol (gpi)-anchor biosynthesis: 8, 10
- Transport [erm, n]: 8, 0
- Transport [vm, gm]: 8, 0
- Transport [vm, ce]: 8, 0
- Butanoate metabolism: 6, 5
- Fatty acid degradation: 6, 4
- Phenylalanine metabolism: 6, 9
- Glyoxylate and dicarboxylate metabolism: 6, 2
- Arachidonic acid metabolism: 6, 1
- Nitrogen metabolism: 6, 2
- Transport [c, gm]: 6, 0
- Transport [m, mm]: 6, 3
- Pentose and glucuronate interconversions: 5, 1
- Galactose metabolism: 5, 2
- Transport [erm, er]: 5, 1
- Transport [p, m]: 5, 0
- Phosphatidylinositol signaling system: 4, 1
- Beta-alanine metabolism: 4, 3
- C5-branched dibasic acid metabolism: 4, 3
- Lipoic acid metabolism: 4, 2
- Cellular response to anaerobic conditions: 3, 2
- Biotin metabolism: 2, 1
- Propanoate metabolism: 2, 1
- Superoxide metabolism: 2, 2
- Other: 2, 2
- Ascorbate and aldarate metabolism: 2, 1
- Taurine and hypotaurine metabolism: 2, 0
- Transport [e, ce]: 1, 2
- Transport [m, v]: 1, 2
- Insect hormone biosynthesis: 1, 1

Biomass reaction biomass pseudoreaction: 55.3 ATP + 55.3 H2O + lipid + protein + carbohydrate + RNA + DNA + cofactor + ion => 55.3 ADP + biomass + 55.3 H+ + 55.3 phosphate